Exchange and demand reactions in an organism or community that the file does not name
Subsystem of CL_bin_17_pep (JianfengLiu1/Biohydrogen_GEMs_iMeta), a genome-scale metabolic model of an organism or community that the file does not name. It holds 6 reactions.

Boundary reactions, extracellular space, both ways: Arbutin 6-phosphate; D-Galactarate; Propanoyl phosphate; Alpha,alpha'-Trehalose 6-phosphate.
Boundary reactions, cytosol, leaves the system: 2-Octaprenyl-6-hydroxyphenol; Aminoacetaldehyde.